Pseudomonas putida KT2440 merged with RP_model_1_4 (brsynth/rptools): seed:Common Pathway For Synthesis of Aromatic Compounds (DAHP synthase to chorismate)
Organism: Pseudomonas putida KT2440
7 reactions and 11 genes.

1. R2FC64CE2, EC 2.5.1.54
   H2O + D-erythrose 4-phosphate + phosphoenolpyruvate → 7-phospho-2-dehydro-3-deoxy-D-arabino-heptonate + phosphate  (cytoplasm)
   Genes: Q88IB9_PSEPK or Q88KG6_PSEPK

2. R9D1B4549, EC 4.2.3.4
   7-phospho-2-dehydro-3-deoxy-D-arabino-heptonate → 3-dehydroquinate + phosphate  (cytoplasm)
   Genes: AROB_PSEPK

3. RA273BC1A, EC 4.2.1.10
   H2O + 3-dehydroshikimate ⇌ 3-dehydroquinate  (cytoplasm)
   Genes: AROQ1_PSEPK or AROQ2_PSEPK or Q88IJ6_PSEPK

4. RC9D3A194, EC 1.1.1.25, 1.1.1.282
   H(+) + NADPH + 3-dehydroshikimate ⇌ NADP(+) + shikimate  (cytoplasm)
   Genes: Q88IJ7_PSEPK or Q88RQ5_PSEPK

5. R4346518, EC 2.7.1.71
   ATP + shikimate → H(+) + 3-phosphoshikimate + ADP  (cytoplasm)
   Genes: AROK_PSEPK

6. R5F01904, EC 2.5.1.19
   3-phosphoshikimate + phosphoenolpyruvate ⇌ 5-O-(1-carboxyvinyl)-3-phosphoshikimate + phosphate  (cytoplasm)
   Genes: Q88M05_PSEPK

7. RAB311DE2, EC 4.2.3.5
   5-O-(1-carboxyvinyl)-3-phosphoshikimate → chorismate + phosphate  (cytoplasm)
   Genes: AROC_PSEPK

Genes: Q88IB9_PSEPK, Q88KG6_PSEPK, AROK_PSEPK, Q88M05_PSEPK, AROB_PSEPK, AROQ1_PSEPK, AROQ2_PSEPK, Q88IJ6_PSEPK, AROC_PSEPK, Q88IJ7_PSEPK, Q88RQ5_PSEPK